One subsystem of AGORA2 Yersinia enterocolitica FORC 002, a genome-scale metabolic model of Yersinia enterocolitica FORC 002, version 2.01: 28 reactions and 29 genes.

1. 5-dehydro-D-gluconate reductase, EC 1.1.1.69
   5-Dehydro-D-gluconate + H+ + NADPH ⇌ D-gluconate + NADP+  (cytosol)
   Genes: Yersinia_enterocolitica_FORC_002__.RAST.CDS.2905

2. gluconokinase, EC 2.7.1.12
   ATP + D-gluconate → 6-Phospho-D-gluconate + ADP + H+  (cytosol)
   Genes: Yersinia_enterocolitica_FORC_002__.RAST.CDS.2906 or Yersinia_enterocolitica_FORC_002__.RAST.CDS.4220

3. 6-phosphogluconate dehydratase, EC 4.2.1.12
   6-Phospho-D-gluconate → 2-Dehydro-3-deoxy-D-gluconate 6-phosphate + H2O  (cytosol)
   Genes: Yersinia_enterocolitica_FORC_002__.RAST.CDS.2899

4. 2-dehydro-3-deoxy-D-gluconate-6-phosphate, EC 4.1.2.14
   2-Dehydro-3-deoxy-D-gluconate 6-phosphate ⇌ Glyceraldehyde 3-phosphate + Pyruvate  (cytosol)
   Genes: Yersinia_enterocolitica_FORC_002__.RAST.CDS.2384 and Yersinia_enterocolitica_FORC_002__.RAST.CDS.2384

5. 2-Deoxy-D-ribose-5-phosphate acetaldehyde-lyase, EC 4.1.2.4
   2-deoxy-D-ribose 5-phosphate(2-) ⇌ Acetaldehyde + Glyceraldehyde 3-phosphate  (cytosol)
   Genes: Yersinia_enterocolitica_FORC_002__.RAST.CDS.2789 or Yersinia_enterocolitica_FORC_002__.RAST.CDS.620

6. Transaldolase, EC 2.2.1.2
   Glyceraldehyde 3-phosphate + Sedoheptulose 7-phosphate ⇌ D-Erythrose 4-phosphate + D-Fructose 6-phosphate  (cytosol)
   Genes: Yersinia_enterocolitica_FORC_002__.RAST.CDS.2248 or Yersinia_enterocolitica_FORC_002__.RAST.CDS.651

7. Sedoheptulose 1,7-bisphosphate D-glyceraldehyde-3-phosphate-lyase, EC 4.1.2.13
   Sedoheptulose 1,7-bisphosphate ⇌ Dihydroxyacetone phosphate + D-Erythrose 4-phosphate  (cytosol)
   Genes: Yersinia_enterocolitica_FORC_002__.RAST.CDS.3634

8. Transketolase, EC 2.2.1.1
   D-Erythrose 4-phosphate + D-xylulose 5-phosphate(2-) ⇌ D-Fructose 6-phosphate + Glyceraldehyde 3-phosphate  (cytosol)
   Genes: Yersinia_enterocolitica_FORC_002__.RAST.CDS.3638 or Yersinia_enterocolitica_FORC_002__.RAST.CDS.913 or Yersinia_enterocolitica_FORC_002__.RAST.CDS.912

9. Transketolase, EC 2.2.1.1
   alpha-D-Ribose 5-phosphate + D-xylulose 5-phosphate(2-) ⇌ Glyceraldehyde 3-phosphate + Sedoheptulose 7-phosphate  (cytosol)
   Genes: Yersinia_enterocolitica_FORC_002__.RAST.CDS.3638 or Yersinia_enterocolitica_FORC_002__.RAST.CDS.913 or Yersinia_enterocolitica_FORC_002__.RAST.CDS.912

10. ATPSedoheptulose 7-phosphate 1-phosphotransferase, EC 2.7.1.11
   ATP + Sedoheptulose 7-phosphate → ADP + H+ + Sedoheptulose 1,7-bisphosphate  (cytosol)
   Genes: Yersinia_enterocolitica_FORC_002__.RAST.CDS.86

11. Phosphogluconate Dehydrogenase, EC 1.1.1.351, 1.1.1.44
   6-Phospho-D-gluconate + NADP+ → CO2 + NADPH + D-ribulose 5-phosphate(2-)  (cytosol)
   Genes: Yersinia_enterocolitica_FORC_002__.RAST.CDS.1440

12. Ribulose 5-Phosphate 3-Epimerase, EC 5.1.3.1
   D-ribulose 5-phosphate(2-) ⇌ D-xylulose 5-phosphate(2-)  (cytosol)
   Genes: Yersinia_enterocolitica_FORC_002__.RAST.CDS.4171

13. Ribose-5-Phosphate Isomerase, EC 5.3.1.6
   alpha-D-Ribose 5-phosphate ⇌ D-ribulose 5-phosphate(2-)  (cytosol)
   Genes: Yersinia_enterocolitica_FORC_002__.RAST.CDS.3628

14. phosphogluconate dehydrogenase, NAD-dependent
   6-Phospho-D-gluconate + NAD+ → CO2 + NADH + D-ribulose 5-phosphate(2-)  (cytosol)
   Genes: Yersinia_enterocolitica_FORC_002__.RAST.CDS.1440

15. Deoxyribokinase, EC 2.7.1.15
   ATP + 2-deoxy-D-ribose → 2-deoxy-D-ribose 5-phosphate(2-) + ADP + H+  (cytosol)
   Genes: Yersinia_enterocolitica_FORC_002__.RAST.CDS.12 or Yersinia_enterocolitica_FORC_002__.RAST.CDS.1627 or Yersinia_enterocolitica_FORC_002__.RAST.CDS.2155

16. 2-Deoxy-D-Ribose 1-Phosphate 1, 5-Phosphomutase Ec:5.4.2.7
   2-Deoxy-D-ribose 1-phosphate ⇌ 2-deoxy-D-ribose 5-phosphate(2-)  (cytosol)
   Genes: Yersinia_enterocolitica_FORC_002__.RAST.CDS.622

17. beta-D-Glucose-6-phosphateNADP+ 1-oxoreductase, EC 1.1.1.49
   beta-D-glucose 6-phosphate + NADP+ ⇌ 6-phospho-D-glucono-1,5-lactone + H+ + NADPH  (cytosol)
   Genes: Yersinia_enterocolitica_FORC_002__.RAST.CDS.2385

18. 6-Phosphogluconolactonase, EC 3.1.1.31
   6-phospho-D-glucono-1,5-lactone + H2O → 6-Phospho-D-gluconate + H+  (cytosol)
   Genes: Yersinia_enterocolitica_FORC_002__.RAST.CDS.1300

19. glucose 6-phosphate dehydrogenase
   D-Glucose 6-phosphate + NADP+ → 6-phospho-D-glucono-1,5-lactone + H+ + NADPH  (cytosol)
   Genes: Yersinia_enterocolitica_FORC_002__.RAST.CDS.2385

20. Glucose dehydrogenase (ubiquinone-8 as acceptor), periplasmatic
   D-glucose [periplasm] + H2O [periplasm] + Ubiquinone-8 [cytosol] → D-gluconate [periplasm] + H+ [periplasm] + Ubiquinol-8 [cytosol]

21. beta-D-Glucose:NAD+ 1-oxoreductase, EC 1.1.1.47
   beta D-glucose + NAD+ ⇌ Gluconolactone + H+ + NADH  (cytosol)
   Genes: Yersinia_enterocolitica_FORC_002__.RAST.CDS.3562 or Yersinia_enterocolitica_FORC_002__.RAST.CDS.1352

22. beta-D-Glucose:NADP+ 1-oxoreductase, EC 1.1.1.47
   beta D-glucose + NADP+ ⇌ Gluconolactone + H+ + NADPH  (cytosol)
   Genes: Yersinia_enterocolitica_FORC_002__.RAST.CDS.1352 or Yersinia_enterocolitica_FORC_002__.RAST.CDS.3562

23. Phosphopentomutase, EC 5.4.2.-, 5.4.2.2, 5.4.2.7
   alpha-D-Ribose 1-phosphate ⇌ alpha-D-Ribose 5-phosphate  (cytosol)
   Genes: Yersinia_enterocolitica_FORC_002__.RAST.CDS.622

24. Phosphoribosylpyrophosphate Synthetase, EC 2.7.6.1
   ATP + alpha-D-Ribose 5-phosphate ⇌ AMP + H+ + 5-Phospho-alpha-D-ribose 1-diphosphate  (cytosol)
   Genes: Yersinia_enterocolitica_FORC_002__.RAST.CDS.2434

25. Ribokinase, EC 2.7.1.15
   ATP + D-ribose → ADP + H+ + alpha-D-Ribose 5-phosphate  (cytosol)
   Genes: Yersinia_enterocolitica_FORC_002__.RAST.CDS.12 or Yersinia_enterocolitica_FORC_002__.RAST.CDS.1627 or Yersinia_enterocolitica_FORC_002__.RAST.CDS.2155

26. D-Ribulokinase, EC 2.7.1.47
   ATP + D-ribulose → ADP + H+ + D-ribulose 5-phosphate(2-)  (cytosol)
   Genes: Yersinia_enterocolitica_FORC_002__.RAST.CDS.2224

27. L-ribulokinase (L-ribulose), EC 2.7.1.16
   ATP + L-Ribulose → ADP + H+ + L-Ribulose 5-phosphate  (cytosol)
   Genes: Yersinia_enterocolitica_FORC_002__.RAST.CDS.2224

28. Xylulokinase, EC 2.7.1.17
   ATP + D-xylulose → ADP + H+ + D-xylulose 5-phosphate(2-)  (cytosol)
   Genes: Yersinia_enterocolitica_FORC_002__.RAST.CDS.2129 or Yersinia_enterocolitica_FORC_002__.RAST.CDS.4362

Genes: Yersinia_enterocolitica_FORC_002__.RAST.CDS.2905, Yersinia_enterocolitica_FORC_002__.RAST.CDS.12, Yersinia_enterocolitica_FORC_002__.RAST.CDS.1627, Yersinia_enterocolitica_FORC_002__.RAST.CDS.2155, Yersinia_enterocolitica_FORC_002__.RAST.CDS.2789, Yersinia_enterocolitica_FORC_002__.RAST.CDS.620, Yersinia_enterocolitica_FORC_002__.RAST.CDS.2384, Yersinia_enterocolitica_FORC_002__.RAST.CDS.2899, Yersinia_enterocolitica_FORC_002__.RAST.CDS.3634, Yersinia_enterocolitica_FORC_002__.RAST.CDS.2385, Yersinia_enterocolitica_FORC_002__.RAST.CDS.1440, Yersinia_enterocolitica_FORC_002__.RAST.CDS.2906, Yersinia_enterocolitica_FORC_002__.RAST.CDS.4220, Yersinia_enterocolitica_FORC_002__.RAST.CDS.3562, Yersinia_enterocolitica_FORC_002__.RAST.CDS.1352, Yersinia_enterocolitica_FORC_002__.RAST.CDS.86, Yersinia_enterocolitica_FORC_002__.RAST.CDS.1300, Yersinia_enterocolitica_FORC_002__.RAST.CDS.622, Yersinia_enterocolitica_FORC_002__.RAST.CDS.2434, Yersinia_enterocolitica_FORC_002__.RAST.CDS.2224, Yersinia_enterocolitica_FORC_002__.RAST.CDS.4171, Yersinia_enterocolitica_FORC_002__.RAST.CDS.3628, Yersinia_enterocolitica_FORC_002__.RAST.CDS.2248, Yersinia_enterocolitica_FORC_002__.RAST.CDS.651, Yersinia_enterocolitica_FORC_002__.RAST.CDS.3638, Yersinia_enterocolitica_FORC_002__.RAST.CDS.913, Yersinia_enterocolitica_FORC_002__.RAST.CDS.912, Yersinia_enterocolitica_FORC_002__.RAST.CDS.2129, Yersinia_enterocolitica_FORC_002__.RAST.CDS.4362

Subsystem: Pentose phosphate pathway